Starch and sucrose metabolism in Lactiplantibacillus plantarum
Subsystem of Lactobacillus plantarum strain AG30 (Tjmoutinho/Lactobacillus), a genome-scale metabolic model of Lactiplantibacillus plantarum. It holds 8 reactions and 13 genes.
The model file names no subsystems; reactions are grouped by the subsystem or pathway that their identifiers have in BiGG, VMH, KEGG or MetaCyc, so a group may be only a fragment of its pathway.

- ATP + Glucose-1-phosphate <=> PPi + ADPglucose in the cytosol. ATP:alpha-D-glucose-1-phosphate adenylyltransferase (EC 2.7.7.27), encoded by 1590_._141_._peg_._1718 and 1590_._141_._peg_._1719.
- Phosphate + TRHL <=> D-Glucose + beta-D-Glucose 1-phosphate in the cytosol. alpha,alpha-Trehalose:orthophosphate beta-D-glucosyltransferase (EC 2.4.1.64), encoded by 1590_._141_._peg_._1044 or 1590_._141_._peg_._1580.
- Phosphate + Maltose <=> D-Glucose + beta-D-Glucose 1-phosphate in the cytosol. Maltose:phosphate 1-beta-D-glucosyltransferase (EC 2.4.1.8), encoded by 1590_._141_._peg_._1044 or 1590_._141_._peg_._1580.
- H2O + Trehalose 6-phosphate <=> D-Glucose + D-glucose-6-phosphate in the cytosol. alpha,alpha-Trehalose-6-phosphate phosphoglucohydrolase (EC 3.2.1.122, 3.2.1.93), encoded by 1590_._141_._peg_._1503 or 1590_._141_._peg_._2868.
- H2O + Amylotriose <=> D-Glucose + Maltose in the cytosol. Maltodextrin glucosidase (maltotriose) (EC 2.4.1.8, 3.2.1.20), encoded by 1590_._141_._peg_._1569 or 1590_._141_._peg_._1572 or 1590_._141_._peg_._1587.
- H2O + Maltose => 2 D-Glucose in the cytosol. maltose glucohydrolase (EC 3.2.1.20), encoded by (1590_._141_._peg_._1569 or 1590_._141_._peg_._1572 or 1590_._141_._peg_._1587) or 1590_._141_._peg_._1810.
- beta-D-Glucose 1-phosphate <=> beta-D-Glucose 6-phosphate in the cytosol. beta-D-Glucose 1-phosphate 1,6-phosphomutase (EC 5.4.2.6), encoded by (1590_._141_._peg_._1684 or 1590_._141_._peg_._1712) or (1590_._141_._peg_._1684 or 1590_._141_._peg_._1712).
- H+ + Glucose-1-phosphate + 1,3-Bisphospho-D-glycerate <=> 3-Phosphoglycerate + alpha-D-glucose-1,6-biphosphate in the cytosol. 3-phospho-D-glyceroyl-phosphate:alpha-D-glucose-1-phosphate 6-phosphotransferase (EC 2.7.1.106), encoded by 1590_._141_._peg_._3088.

Genes: 1590_._141_._peg_._1569, 1590_._141_._peg_._1572, 1590_._141_._peg_._1587, 1590_._141_._peg_._1810, 1590_._141_._peg_._1718, 1590_._141_._peg_._1719, 1590_._141_._peg_._1044, 1590_._141_._peg_._1580, 1590_._141_._peg_._3088, 1590_._141_._peg_._1684, 1590_._141_._peg_._1712, 1590_._141_._peg_._1503, 1590_._141_._peg_._2868